Nucleotide salvage pathway in Escherichia coli p0305293 7
Subsystem of AGORA2 Escherichia coli p0305293 7, a genome-scale metabolic model of Escherichia coli p0305293 7, version 2.01. It holds 4 reactions and 4 genes.

- Adenine + 5-Phospho-alpha-D-ribose 1-diphosphate → AMP + Diphosphate in the cytosol. Adenine Phosphoribosyltransferase (EC 2.4.2.7, 2.4.2.8), encoded by ECP03052937_RS04000.
- Guanine + 5-Phospho-alpha-D-ribose 1-diphosphate → GMP + Diphosphate in the cytosol. Guanine Phosphoribosyltransferase (EC 2.4.2.22, 2.4.2.7, 2.4.2.8), encoded by ECP03052937_RS02310 or ECP03052937_RS03010.
- Hypoxanthine + 5-Phospho-alpha-D-ribose 1-diphosphate → IMP + Diphosphate in the cytosol. Hypoxanthine Phosphoribosyltransferase (Hypoxanthine) (EC 2.4.2.8), encoded by ECP03052937_RS02310.
- 5-Phospho-alpha-D-ribose 1-diphosphate + uracil → Diphosphate + UMP in the cytosol. uracil phosphoribosyltransferase (EC 2.4.2.9), encoded by ECP03052937_RS15215 and unknown gene.